33043.0 (lanl/friendlyNets), a genome-scale metabolic model of Coprococcus eutactus: subsystems with one or two reactions
The model file names no subsystems; reactions are grouped by the subsystem or pathway that their identifiers have in BiGG, VMH, KEGG or MetaCyc, so a group may be only a fragment of its pathway.

Benzoate degradation
1. (S)-3-Hydroxybutanoyl-CoA:NADP+ oxidoreductase (rxn01452_c0), EC 1.1.1.157
   NADP + (S)-3-Hydroxybutyryl-CoA ⇌ NADPH + Acetoacetyl-CoA + H+  (cytosol)
   Genes: NQ536_RS07080
2. 4-Carboxymuconolactone carboxy-lyase (rxn02483_c0), EC 4.1.1.44
   4-Carboxymuconolactone + H+ → 3-oxoadipate-enol-lactone + CO2  (cytosol)
   Genes: NQ536_RS08375

S-adenosyl-L-methionine cycle I
1. S-ribosylhomocysteine lyase (rxn05958_c0), EC 4.4.1.21
   S-Ribosylhomocysteine → Homocysteine + 4-5-dihydroxy-2-3-pentanedione  (cytosol)
   Genes: NQ536_RS05485

(aminomethyl)phosphonate degradation
1. diphosphate phosphohydrolase (rxn00001_c0), EC 3.6.1.1
   H2O + PPi → 2 Phosphate + H+  (cytosol)
   Genes: NQ536_RS07150

Glycerolipid metabolism
1. glycerol:NAD+ 2-oxidoreductase (rxn00762_c0), EC 1.1.1.6
   NAD + Glycerol ⇌ Glycerone + NADH + H+  (cytosol)
   Genes: NQ536_RS13555
2. ATP:glycerol 3-phosphotransferase (rxn00615_c0), EC 2.7.1.30
   ATP + Glycerol → ADP + H+ + Glycerol-3-phosphate  (cytosol)
   Genes: glpK

Taurine and hypotaurine metabolism
1. ATP:acetate phosphotransferase (rxn00225_c0), EC 2.7.2.1, 2.7.2.15
   ATP + Acetate ⇌ Acetylphosphate + ADP  (cytosol)
   Genes: NQ536_RS06680
2. acetyl-CoA:phosphate acetyltransferase (rxn00173_c0), EC 2.3.1.8
   Phosphate + Acetyl-CoA ⇌ CoA + Acetylphosphate  (cytosol)
   Genes: pta

Fatty Acid Degradation
1. Acetyl-CoA:acetyl-CoA C-acetyltransferase (rxn00178_c0), EC 2.3.1.9
   2 Acetyl-CoA ⇌ CoA + Acetoacetyl-CoA  (cytosol)
   Genes: NQ536_RS07090 or NQ536_RS07090

L-lysine biosynthesis I
1. L-Aspartate-4-semialdehyde hydro-lyase (adding pyruvate and cyclizing) (rxn01644_c0), EC 4.2.1.52
   L-Aspartate4-semialdehyde + Pyruvate → Dihydrodipicolinate + 2 H2O + H+  (cytosol)
   Genes: dapA

fructoselysine and psicoselysine degradation
1. rxn11510 (rxn11510_c0), EC 2.7.1.-, 2.7.1.218
   fructoselysine + ATP → Fructoselysine 6-phosphate + ADP  (cytosol)
   Genes: NQ536_RS02450

rubber biosynthesis
1. Farnesyl diphosphate:Isopentenyl diphosphate farnesyl cistransferase (rxn03843_c0), EC 2.5.1.-
   Farnesyldiphosphate + Isopentenyldiphosphate → trans,trans,cis-Geranylgeranyl diphosphate + PPi + H+  (cytosol)
   Genes: NQ536_RS05735

glycerol degradation V
1. Phosphoenolpyruvate:glycerone phosphotransferase (rxn00745_c0), EC 2.7.1.121
   Phosphoenolpyruvate + Glycerone ⇌ Pyruvate + Glycerone-phosphate  (cytosol)
   Genes: NQ536_RS02845 or NQ536_RS03605

Glutathione metabolism
1. L-cysteinylglycine dipeptidase (rxn00650_c0), EC 3.4.11.1, 3.4.11.2, 3.4.11.23
   H2O + Cys-Gly ⇌ Glycine + L-Cysteine  (cytosol)
   Genes: NQ536_RS07955 or map or NQ536_RS04880

ATP biosynthesis
1. F(1)-ATPase (rxn08173_c0), EC 3.6.3.14, 7.1.2.2
   ADP [cytosol] + Phosphate [cytosol] + 4 H+ [extracellular space] ⇌ H2O [cytosol] + ATP [cytosol] + 3 H+ [cytosol]
   Genes: NQ536_RS01230 or atpE or (atpH and atpD and atpG and atpC and atpA)
2. coupling factors (F0, F1 and CF1) (rxn10042_c0), EC 3.6.3.14, 7.1.2.2
   ADP [cytosol] + Phosphate [cytosol] + 4 H+ [extracellular space] → H2O [cytosol] + ATP [cytosol] + 3 H+ [cytosol]

adenosylcobalamin biosynthesis II (aerobic)
1. S-adenosyl-L-methionine:uroporphyrinogen-III C-methyltransferase (rxn05005_c0), EC 2.1.1.107
   UroporphyrinogenIII + S-Adenosyl-L-methionine ⇌ Precorrin 1 + S-Adenosyl-homocysteine + H+  (cytosol)
   Genes: cobA
2. S-adenosyl-L-methionine:precorrin-1 C-methyltransferase (rxn05006_c0), EC 2.1.1.107
   S-Adenosyl-L-methionine + Precorrin 1 ⇌ S-Adenosyl-homocysteine + Precorrin 2  (cytosol)
   Genes: cobA

D-Alanine metabolism
1. alanine racemase (rxn00283_c0), EC 5.1.1.1
   L-Alanine ⇌ D-Alanine  (cytosol)
   Genes: alr or alr
2. D-AlanineD-Alanine ligase (ADP-forming) (rxn00851_c0), EC 6.3.2.4
   ATP + 2 D-Alanine → ADP + Phosphate + H+ + Ala-Ala  (cytosol)
   Genes: NQ536_RS00375

superpathway of methylglyoxal degradation
1. D-lactate dehydrogenase (rxn08783_c0), EC 1.1.-.-, 1.1.2.4, 1.1.5.-
   D-Lactate + Ubiquinone-8 → Pyruvate + Ubiquinol-8  (cytosol)
   Genes: NQ536_RS02690

ophiobolin F biosynthesis
1. geranylgeranyl-diphosphate:isopentenyl-diphosphate transtransferase (rxn05287_c0), EC 2.5.1.81
   Geranylgeranyl diphosphate + Isopentenyldiphosphate → pendp + PPi + H+  (cytosol)
   Genes: NQ536_RS08290

Phenylalanine metabolism
1. 4-hydroxy-2-oxopentanoate pyruvate-lyase (acetaldehyde-forming) (rxn00540_c0), EC 4.1.3.39
   Acetaldehyde + Pyruvate ⇌ 4-Hydroxy-2-oxovalerate  (cytosol)
   Genes: NQ536_RS02795
2. L-Phenylalanine:2-oxoglutarate aminotransferase (rxn00493_c0), EC 2.6.1.1, 2.6.1.5, 2.6.1.57
   2-Oxoglutarate + L-Phenylalanine ⇌ L-Glutamate + Phenylpyruvate  (cytosol)
   Genes: hisC or NQ536_RS00425 or NQ536_RS00425

beta-Alanine metabolism
1. L-aspartate 1-carboxy-lyase (beta-alanine-forming) (rxn00346_c0), EC 4.1.1.11, 4.1.1.15
   L-Aspartate + H+ → beta-Alanine + CO2  (cytosol)
   Genes: panD
2. (R)-Pantoate:beta-alanine ligase (AMP-forming) (rxn01791_c0), EC 6.3.2.1
   Pantoate + ATP + beta-Alanine → PPi + AMP + 2 H+ + PAN  (cytosol)
   Genes: panC

long-chain fatty acid activation
1. acyl-coenzyme A ligase (rxn09449_c0), EC 6.2.1.3
   ATP + CoA + ocdca → strcoa + PPi + AMP + H+  (cytosol)
   Genes: NQ536_RS05335 or NQ536_RS13225 or NQ536_RS10990
2. acyl-coenzyme A ligase (rxn05736_c0), EC 6.2.1.3
   ATP + CoA + Myristic acid → PPi + AMP + H+ + Myristoyl-CoA  (cytosol)
   Genes: NQ536_RS05335 or NQ536_RS13225 or NQ536_RS10990

Aminobenzoate degradation
1. 4-Nitrophenyl phosphate phosphohydrolase (rxn02166_c0), EC 3.1.3.1, 3.1.3.2, 3.1.3.41
   4-Nitrophenyl phosphate + H2O → PNP + Phosphate  (cytosol)
   Genes: NQ536_RS00280 or NQ536_RS03865

Lipopolysaccharide biosynthesis
1. (R)-3-Hydroxytetradecanoly-[acyl-carrier-protein]:UDP-N-acetyl-glucosamine 3-O-(3-hydroxytetradecanoyl)transferase (rxn06729_c0), EC 2.3.1.129
   UDP-N-acetylglucosamine + H+ + HMA → UDP-3-O-(beta-hydroxymyristoyl)-N-acetylglucosamine + ACP  (cytosol)
   Genes: NQ536_RS05340 or acpP

9-decynoate biosynthesis
1. acyl-[acyl-carrier-protein] synthetase  (n-C10:0) (rxn08021_c0), EC 6.2.1.20
   Decanoate + ATP + ACP → PPi + AMP + H+ + Decanoyl-ACP  (cytosol)
   Genes: NQ536_RS05340 or acpP

sedoheptulose bisphosphate bypass
1. ATP:Sedoheptulose 7-phosphate 1-phosphotransferase (rxn01343_c0), EC 2.7.1.11
   ATP + Sedoheptulose7-phosphate → ADP + H+ + Sedoheptulose 1,7-bisphosphate  (cytosol)
   Genes: NQ536_RS10805 or NQ536_RS12870

thiamine diphosphate biosynthesis I (E. coli)
1. thiamin phosphate synthase (rxn23043_c0), EC 2.5.1.3
   (2R,5Z)-4-methyl-5-[2-(phosphonatooxy)ethylidene]-2,5-dihydro-1,3-thiazole-2-carboxylate + 2 H+ + 4-Amino-2-methyl-5-diphosphomethylpyrimidine → CO2 + PPi + Thiamine phosphate  (cytosol)
   Genes: WP_044997981.1 or thiE

thiazole biosynthesis II (aerobic bacteria)
1. ATP:[ThiS] adenylyltransferase (rxn25839_c0), EC 2.7.7.73, 2.7.7.M15
   Adenylated-ThiS-Proteins + PPi → ATP + C-terminal Gly-Gly residue  (cytosol)
   Genes: thiF
2. thiazole synthase (rxn27289_c0), EC 2.8.1.10
   C-terminal Gly-Gly residue + 2 H2O + H+ + (2R,5Z)-4-methyl-5-[2-(phosphonatooxy)ethylidene]-2,5-dihydro-1,3-thiazole-2-carboxylate → Iminoglycine + C-terminal Gly-NH-CH(2)-C(O)SH residue + 1-deoxy-D-xylulose5-phosphate  (cytosol)
   Genes: NQ536_RS09785

thiazole biosynthesis I (facultative anaerobic bacteria)
1. rxn42709_c0, EC 4.1.99.19
   NADPH + S-Adenosyl-L-methionine + L-Tyrosine ⇌ p-Cresol + NADP + L-Methionine + 5'-Deoxyadenosine + Iminoglycine  (cytosol)
   Genes: thiH

S-methyl-5'-thioadenosine degradation III
1. S-methyl-5'-thioadenosine amidohydrolase (rxn16503_c0), EC 3.5.4.31
   H2O + H+ + 5-Methylthioadenosine → 5'-Deoxy-5'-methylthioinosine + NH3  (cytosol)
   Genes: NQ536_RS09930

methylerythritol phosphate pathway I
1. rxn43581_c0, EC 1.17.7.3
   1-Hydroxy-2-methyl-2-butenyl 4-diphosphate + Oxidized-flavodoxins + H2O ⇌ Reduced-flavodoxins + 2 H+ + 2-C-methyl-D-erythritol2-4-cyclodiphosphate  (cytosol)
   Genes: ispG

glycogen degradation I
1. maltodextrin phosphorylase (rxn26127_c0), EC 2.4.1.1
   Phosphate + Maltotetraose → Glucose-1-phosphate + Amylotriose  (cytosol)
   Genes: NQ536_RS00255 or NQ536_RS02280

Tryptophan metabolism
1. rxn02989 (rxn02989_c0)
   2-Amino-3-carboxymuconate semialdehyde → H2O + Quinolinate  (cytosol)

L-lysine degradation VII
1. RXN-8243 (rxn24718_c0)
   H2O2 + 2-Oxo-6-aminocaproate → 5-Aminopentanoate + H2O + CO2  (cytosol)

poly(ribitol phosphate) wall teichoic acid biosynthesis I (B. subtilis)
1. UDP-N-acetyl-D-mannosamine:N-acetyl-beta-D-glucosaminyldiphosphoundecaprenol beta-1,4-N-acetylmannosaminyltransferase (rxn03852_c0), EC 2.4.1.187
   UDP-N-acetyl-D-mannosamine + Undecaprenyl diphospho N-acetyl-glucosamine → N-Acetyl-beta-D-mannosaminyl-1,4-N-acetyl-D- glucosaminyldiphosphoundecaprenol + UDP  (cytosol)

enterobacterial common antigen biosynthesis
1. UDP-N-acetyl-D-glucosamine:undecaprenyl-phosphate N-acetyl-D-glucosamine phosphotransferase (rxn08040_c0), EC 2.7.8.33
   UDP-N-acetylglucosamine + Undecaprenylphosphate → UMP + Undecaprenyl diphospho N-acetyl-glucosamine  (cytosol)

trehalose biosynthesis I
1. UDPglucose:D-glucose-6-phosphate 1-alpha-D-glucosyltransferase (rxn00605_c0), EC 2.4.1.15
   UDP + Trehalose 6-phosphate → UDP-glucose + D-glucose-6-phosphate  (cytosol)